One subsystem of Path2Models BMID000000141196, a genome-scale metabolic model of Frankia sp. (strain CcI3): 12 reactions and 18 genes.
The model assigns no subsystems; reactions are grouped by the KEGG pathway of their KEGG reaction, so a group may be only a fragment of its pathway. Arrows are two-way because the pipeline did not curate directions.

reaction | equation | compartment | EC | gene rule | PMID
sn-Glycero-3-phosphoethanolamine glycerophosphohydrolase | H2O + sn-glycero-3-phosphoethanolamine zwitterion <=> H(+) + ethanolamine + sn-glycerol 3-phosphate(2-) | intracellular | 3.1.4.2, 3.1.4.46 | Francci3_2432 or Francci3_3758 or Francci3_3774 | -
acyl-CoA:sn-glycerol-3-phosphate 1-O-acyltransferase | CoA + 1-acyl-sn-glycerol 3-phosphate <=> acyl-CoA + sn-glycerol 3-phosphate(2-) | intracellular | 2.3.1.15 | Francci3_3602 | -
acyl-CoA:1-acyl-sn-glycerol-3-phosphate 2-O-acyltransferase | a 1,2-diacylglycerol-3-phosphate + CoA <=> 1-acyl-sn-glycerol 3-phosphate + acyl-CoA | intracellular | 2.3.1.51 | Francci3_3088 or MetaCyc_GI1F_3125_MONOMER | -
sn-Glycerol-3-phosphate:NAD+ 2-oxidoreductase | H(+) + NADH(2-) + glycerone phosphate <=> sn-glycerol 3-phosphate(2-) + NAD(+) | intracellular | 1.1.1.261, 1.1.1.8, 1.1.1.94 | Francci3_3614 | -
sn-Glycerol-3-phosphate:NADP+ 2-oxidoreductase | H(+) + NADPH + glycerone phosphate <=> NADP(+) + sn-glycerol 3-phosphate(2-) | intracellular | 1.1.1.261, 1.1.1.94 | Francci3_3614 or MetaCyc_GI1F_3657_MONOMER | -
sn-Glycerol-3-phosphate:(acceptor) 2-oxidoreductase | H(+) + sn-glycerol 3-phosphate(2-) + FAD <=> H(+) + FADH2 + glycerone phosphate | intracellular | 1.1.5.3, 1.1.99.5 | Francci3_0938 or Francci3_0941 | -
sn-Glycero-3-phosphocholine glycerophosphohydrolase | H2O + L-alpha-glycerophosphocholine <=> H(+) + sn-glycerol 3-phosphate(2-) + choline | intracellular | 3.1.4.2, 3.1.4.46 | Francci3_2432 or Francci3_3758 or Francci3_3774 | -
CDP-diacylglycerol:sn-glycerol-3-phosphate 3-phosphatidyltransferase | H(+) + CMP + 3-(3-sn-phosphatidyl)-sn-glycerol 1-phosphate <=> a CDP-diacylglycerol + sn-glycerol 3-phosphate(2-) | intracellular | 2.7.8.5 | Francci3_1362 or Francci3_1462 or Francci3_3539 | -
CTP:phosphatidate cytidyltransferase | H(+) + diphosphate(3-) + a CDP-diacylglycerol <=> H(+) + a 1,2-diacylglycerol-3-phosphate + CTP(3-) | intracellular | 2.7.7.41 | Francci3_3578 or MetaCyc_GI1F_3621_MONOMER | -
ATP:1,2-diacylglycerol 3-phosphotransferase | H(+) + a 1,2-diacylglycerol-3-phosphate + ADP <=> ATP + 1,2-diacyl-sn-glycerol | intracellular | 2.7.1.107 | MetaCyc_GI1F_3807_MONOMER | -
CDP-diacylglycerol:myo-inositol 3-phosphatidyltransferase | H(+) + CMP + a 1-phosphatidyl-1D-myo-inositol <=> myo-inositol + a CDP-diacylglycerol | intracellular | 2.7.8.11 | MetaCyc_GI1F_1391_MONOMER | -
Geranylgeranyl diphosphate:sn-glyceryl phosphate geranylgeranyltransferase | diphosphate(3-) + sn-3-O-(geranylgeranyl)glycerol 1-phosphate(2-) <=> sn-glycerol 1-phosphate(2-) + Geranylgeranyl diphosphate | intracellular | 2.5.1.41 | MetaCyc_GI1F_529_MONOMER | -

Genes: Francci3_3088, MetaCyc_GI1F_3125_MONOMER, Francci3_3602, Francci3_2432, Francci3_3758, Francci3_3774, Francci3_3614, MetaCyc_GI1F_3657_MONOMER, Francci3_0938, Francci3_0941, Francci3_3578, MetaCyc_GI1F_3621_MONOMER, Francci3_1362, Francci3_1462, Francci3_3539, MetaCyc_GI1F_1391_MONOMER, MetaCyc_GI1F_529_MONOMER, MetaCyc_GI1F_3807_MONOMER

Subsystem: Glycerophospholipid metabolism